One subsystem of AGORA2 Escherichia coli 96 0107, a genome-scale metabolic model of Escherichia coli 96 0107, version 2.01: 39 reactions and 37 genes.

- CMP + 2 H+ + Plasmenylethanolamine <-> 1-Alkenyl-2-acylglycerol + CDP-ethanolamine(1-) in the cytosol. R07384, encoded by BD89_RS22880 or WP_000964134.1.
- Ethanolamine -> Acetaldehyde + Ammonium in the cytosol. Ethanolamine ammonia-lyase (EC 4.3.1.7), encoded by (BD89_RS09145 or WP_000769961.1) or (BD89_RS09150 or WP_000372370.1) or (WP_000423729.1 or BD89_RS16715).
- Ethanolamine + phosphate -> (2-Aminoethyl)phosphonate + Hydrogen peroxide in the cytosol. Ethanolamine phosphorylase (EC 4.99.1.-), encoded by BD89_RS04850.
- Acetyl-CoA + D-Glucosamine 1-phosphate -> N-Acetyl-D-glucosamine 1-phosphate + CoA + H+ in the cytosol. glucosamine-1-phosphate N-acetyltransferase (EC 2.3.1.157), encoded by 1005415.3.4660_5_4.peg.
- ATP + Ammonium + Undecaprenyl-diphospho-N-acetylmuramoyl-(N-acetylglucosamine)-L-alanyl-D-glutamyl-L-lysyl-D-alanyl-D-alanine -> ADP + H+ + phosphate + Undecaprenyl-diphospho-N-acetylmuramoyl-(N-acetylglucosamine)-L-alanyl-D-glutaminyl-L-lysyl-D-alanyl-D-alanine in the cytosol. glutamine synthetase (uaaAgld) (EC 6.3.1.2), encoded by BD89_RS02110.
- 3-hydroxyadipyl-CoA + NAD+ -> 2 H+ + NADH + 3-Oxoadipyl-CoA in the cytosol. 3-hydroxybutyryl-CoA dehydrogenase (EC 1.1.1.157), no gene assigned.
- Glycerol 3-phosphate + fa6coa,Iso-C16:0 CoA Isohexadecanoyl-CoA <-> 1-hexadecanoyl-sn-glycerol 3-phosphate + CoA in the cytosol. Hexadecanoyl(palmitoyl)-glycerol-3-phosphate O-acyltransferase, encoded by (WP_001272796.1 or BD89_RS01215) or (BD89_RS06230 and BD89_RS17000).
- D-Glucosamine 1-phosphate <-> D-Glucosamine 6-phosphate in the cytosol. phosphoglucosamine mutase (EC 5.4.2.10), encoded by 1005415.3.4021_3.peg.
- Glycerol 3-phosphate + Stearoyl-CoA (n-C18:0CoA) -> 1-octadecanoyl-sn-glycerol 3-phosphate + CoA in the cytosol. Stearoyl-glycerol-3-phosphate O-acyltransferase, encoded by (BD89_RS01215 or WP_001272796.1) or (BD89_RS06230 and BD89_RS17000).
- Glycerol 3-phosphate + Tetradecanoyl-CoA (n-C14:0CoA) <-> 1-tetradecanoyl-sn-glycerol 3-phosphate + CoA in the cytosol. Tetradecanoyl-CoA(myristoyl)-glycerol-3-phosphate O-acyltransferase, encoded by (WP_001272796.1 or BD89_RS01215) or (BD89_RS06230 and BD89_RS17000).
- dTDP-4-dehydro-6-deoxy-alpha-D-glucose(2-) + L-glutamate -> 2-Oxoglutarate + dTDP-4-amino-4,6-dideoxy-D-galactose in the cytosol. dTDP-4-amino-4,6-dideoxy-D-glucose transaminase (EC 2.6.1.59), encoded by BD89_RS02470.
- Acetyl-CoA + dTDP-4-amino-4,6-dideoxy-D-galactose -> CoA + dTDP-4-acetamido-4,6-dideoxy-D-galactose + H+ in the cytosol. dTDP-4-amino-4,6-dideoxy-D-glucose acetyltransferase (EC 2.3.1.210), encoded by BD89_RS02475.
- dTDP-4-dehydro-6-deoxy-alpha-D-glucose(2-) -> dTDP-4-dehydro-6-deoxy-L-mannose(2-) in the cytosol. DTDP-4-Dehydrorhamnose 3, 5-Epimerase (EC 5.1.3.13), no gene assigned.
- Myristoyllipoteichoic acid (n=24), linked, unsubstituted + 24 UDP-N-acetyl-alpha-D-glucosamine(2-) <-> 24 H+ + Myristoyllipoteichoic acid (n=24), linked, N-acetyl-D-glucosamine + 24 UDP in the cytosol. myristoyl-lipoteichoic acid synthesis (n=24), linked, N-acetylglucosamine substituted (EC 2.7.8.-), encoded by BD89_RS02505.
- Palmitoyllipoteichoic acid (n=24), linked, unsubstituted + 24 UDP-N-acetyl-alpha-D-glucosamine(2-) <-> 24 H+ + Palmitoyllipoteichoic acid (n=24), linked, N-acetyl-D-glucosamine + 24 UDP in the cytosol. palmitoyl-lipoteichoic acid synthesis (n=24), linked, N-acetylglucosamine substituted (EC 2.7.8.-), encoded by BD89_RS02505.
- Stearoyllipoteichoic acid (n=24), linked, unsubstituted + 24 UDP-N-acetyl-alpha-D-glucosamine(2-) <-> 24 H+ + Stearoyllipoteichoic acid (n=24), linked, N-acetyl-D-glucosamine + 24 UDP in the cytosol. stearoyl-lipoteichoic acid synthesis (n=24), linked, N-acetylglucosamine substituted (EC 2.7.8.-), encoded by BD89_RS02505.
- Anteisopentadecanoyllipoteichoic acid (n=24), linked, unsubstituted + 24 UDP-N-acetyl-alpha-D-glucosamine(2-) <-> Anteisopentadecanoyllipoteichoic acid (n=24), linked, N-acetyl-D-glucosamine + 24 H+ + 24 UDP in the cytosol. anteisopentadecanoyl-lipoteichoic acid synthesis (n=24), linked, N-acetylglucosamine substituted (EC 2.7.8.-), encoded by BD89_RS02505.
- Anteisoheptadecanoyllipoteichoic acid (n=24), linked, unsubstituted + 24 UDP-N-acetyl-alpha-D-glucosamine(2-) <-> Anteisoheptadecanoyllipoteichoic acid (n=24), linked, N-acetyl-D-glucosamine + 24 H+ + 24 UDP in the cytosol. anteisoheptadecanoyl-lipoteichoic acid synthesis (n=24), linked, N-acetylglucosamine substituted (EC 2.7.8.-), encoded by BD89_RS02505.
- Isotetradecanoyllipoteichoic acid (n=24), linked, unsubstituted + 24 UDP-N-acetyl-alpha-D-glucosamine(2-) <-> 24 H+ + Isotetradecanoyllipoteichoic acid (n=24), linked, N-acetyl-D-glucosamine + 24 UDP in the cytosol. isotetradecanoyl-lipoteichoic acid synthesis (n=24), linked, N-acetylglucosamine substituted (EC 2.7.8.-), encoded by BD89_RS02505.
- Isopentadecanoyllipoteichoic acid (n=24), linked, unsubstituted + 24 UDP-N-acetyl-alpha-D-glucosamine(2-) <-> 24 H+ + Isopentadecanoyllipoteichoic acid (n=24), linked, N-acetyl-D-glucosamine + 24 UDP in the cytosol. isopentadecanoyl-lipoteichoic acid synthesis (n=24), linked, N-acetylglucosamine substituted (EC 2.7.8.-), encoded by BD89_RS02505.
- Isohexadecanoyllipoteichoic acid (n=24), linked, unsubstituted + 24 UDP-N-acetyl-alpha-D-glucosamine(2-) <-> 24 H+ + Isohexadecanoyllipoteichoic acid (n=24), linked, N-acetyl-D-glucosamine + 24 UDP in the cytosol. isohexadecanoyl-lipoteichoic acid synthesis (n=24), linked, N-acetylglucosamine substituted (EC 2.7.8.-), encoded by BD89_RS02505.
- Isoheptadecanoyllipoteichoic acid (n=24), linked, unsubstituted + 24 UDP-N-acetyl-alpha-D-glucosamine(2-) <-> 24 H+ + Isoheptadecanoyllipoteichoic acid (n=24), linked, N-acetyl-D-glucosamine + 24 UDP in the cytosol. isoheptadecanoyl-lipoteichoic acid synthesis (n=24), linked, N-acetylglucosamine substituted (EC 2.7.8.-), encoded by BD89_RS02505.
- H+ + NADPH + UDP-N-acetyl-3-O-(1-carboxyvinyl)-D-glucosamine -> NADP+ + UDP-N-acetylmuramate in the cytosol. UDP-N-acetylenolpyruvoylglucosamine reductase (EC 1.1.1.158), encoded by WP_001016661.1 or BD89_RS01570.
- L-alanine + ATP + UDP-N-acetylmuramate -> ADP + H+ + phosphate + UDP-N-acetylmuramoyl-L-alanine in the cytosol. UDP-N-acetylmuramoyl-L-alanine synthetase (EC 6.3.2.8), encoded by BD89_RS22860 or (WP_000919231.1 or WP_000044849.1).
- ATP + D-Glutamate + UDP-N-acetylmuramoyl-L-alanine -> ADP + H+ + phosphate + UDP-N-acetylmuramoyl-L-alanyl-D-glutamate in the cytosol. UDP-N-acetylmuramoyl-L-alanyl-D-glutamate synthetase (EC 6.3.2.9), encoded by BD89_RS22875.
- ATP + L-lysine + UDP-N-acetylmuramoyl-L-alanyl-D-glutamate <-> ADP + H+ + phosphate + UDP-N-acetylmuramoyl-L-alanyl-alpha-D-glutamyl-L-lysine in the cytosol. UDP-N-acetylmuramoyl-L-alanyl-D-glutamate:L-lysine ligase, encoded by WP_000192748.1 or BD89_RS06965.
- meso-2,6-Diaminoheptanedioate + ATP + UDP-N-acetylmuramoyl-L-alanyl-D-glutamate -> ADP + H+ + phosphate + UDP-N-acetylmuramoyl-L-alanyl-D-gamma-glutamyl-meso-2,6-diaminopimelate in the cytosol. UDP-N-acetylmuramoyl-L-alanyl-D-glutamyl-meso-2,6-diaminopimelate synthetase (EC 6.3.2.13), encoded by BD89_RS22890.
- D-Alanyl-D-alanine + ATP + UDP-N-acetylmuramoyl-L-alanyl-D-gamma-glutamyl-meso-2,6-diaminopimelate -> ADP + H+ + phosphate + UDP-N-acetylmuramoyl-L-alanyl-D-glutamyl-meso-2,6-diaminopimeloyl-D-alanyl-D-alanine in the cytosol. UDP-N-acetylmuramoyl-L-alanyl-D-glutamyl-meso-2,6-diaminopimeloyl-D-alanyl-D-alanine synthetase (EC 6.3.2.15), no gene assigned.
- Undecaprenyl phosphate + UDP-N-acetylmuramoyl-L-alanyl-D-glutamyl-meso-2,6-diaminopimeloyl-D-alanyl-D-alanine -> Undecaprenyl-diphospho-N-acetylmuramoyl-L-alanyl-D-glutamyl-meso-2,6-diaminopimeloyl-D-alanyl-D-alanine + UMP in the cytosol. phospho-N-acetylmuramoyl-pentapeptide-transferase (meso-2,6-diaminopimelate) (EC 2.7.8.13), encoded by BD89_RS22880 or WP_000964134.1.
- UDP-N-acetyl-alpha-D-glucosamine(2-) + Undecaprenyl-diphospho-N-acetylmuramoyl-L-alanyl-D-glutamyl-meso-2,6-diaminopimeloyl-D-alanyl-D-alanine -> H+ + Undecaprenyl-diphospho-N-acetylmuramoyl-(N-acetylglucosamine)-L-ala-D-glu-meso-2,6-diaminopimeloyl-D-ala-D-ala + UDP in the cytosol. UDP-N-acetylglucosamine-N-acetylmuramyl-(pentapeptide)pyrophosphoryl-undecaprenol N-acetylglucosamine transferase (EC 2.4.1.227), encoded by WP_001275836.1 or BD89_RS22865.
- ATP + Ammonium + Undecaprenyl-diphospho-N-acetylmuramoyl-(N-acetylglucosamine)-L-ala-D-glu-meso-2,6-diaminopimeloyl-D-ala-D-ala -> ADP + H+ + phosphate + Undecaprenyl-diphospho-N-acetylmuramoyl-(N-acetylglucosamine)-L-alanyl-D-glutaminyl-meso-2,6-diaminopimeloyl-D-alanyl-D-alanine in the cytosol. glutamine synthetase (uaagmda) (EC 6.3.1.2), encoded by BD89_RS02110.
- Peptidoglycan polymer (n-1 subunits) + H+ + Undecaprenyl-diphospho-N-acetylmuramoyl-(N-acetylglucosamine)-L-ala-D-glu-meso-2,6-diaminopimeloyl-D-ala-D-ala -> Peptidoglycan polymer (n subunits) + CO2 + Undecaprenyl diphosphate in the cytosol. Peptidoglycan subunit synthesis, encoded by BD89_RS22590 or BD89_RS04755.
- H2O + Undecaprenyl diphosphate -> H+ + phosphate + Undecaprenyl phosphate in the cytosol. undecaprenyl-diphosphatase (EC 3.6.1.27), encoded by WP_001301859.1 or BD89_RS06240 or WP_001281927.1.
- UDP-N-acetyl-alpha-D-glucosamine(2-) + Undecaprenyl phosphate -> UMP + Undecaprenyl diphospho N-acetyl-glucosamine in the cytosol. UDP-N-acetylglucosamine:undecaprenylphosphate N-acetylglucosamine -1-phosphate transferase (EC 2.7.8.33), encoded by BD89_RS02505.
- UDP-N-acetylmuramoyl-L-alanyl-gamma-D-glutamyl-L-lysyl-D-alanyl-D-alanine + Undecaprenyl phosphate -> Undecaprenyl-diphospho-N-acetylmuramoyl-L-alanyl-gamma-D-glutamyl-L-lysyl-D-alanyl-D-alanine + UMP in the cytosol. phospho-N-acetylmuramoyl-pentapeptide-transferase (gamma-glutamate) (EC 2.7.8.13), encoded by WP_000964134.1 or BD89_RS22880.
- Undecaprenyl-diphospho-N-acetylmuramoyl-L-alanyl-gamma-D-glutamyl-L-lysyl-D-alanyl-D-alanine + UDP-N-acetyl-alpha-D-glucosamine(2-) -> H+ + Undecaprenyl-diphospho-N-acetylmuramoyl-(N-acetylglucosamine)-L-alanyl-gamma-D-glutamyl-L-lysyl-D-alanyl-D-alanine + UDP in the cytosol. UDP-N-acetylglucosamine-N-acetylmuramyl-(pentapeptide)pyrophosphoryl-undecaprenol N-acetylglucosamine transferase (EC 2.4.1.227), encoded by WP_001275836.1 or BD89_RS22865.
- ATP + Ammonium + Undecaprenyl-diphospho-N-acetylmuramoyl-(N-acetylglucosamine)-L-alanyl-gamma-D-glutamyl-L-lysyl-D-alanyl-D-alanine -> ADP + H+ + phosphate + Undecaprenyl-diphospho-N-acetylmuramoyl-(N-acetylglucosamine)-L-alanyl-D-isoglutaminyl-L-lysyl-D-alanyl-D-alanine in the cytosol. glutamine synthetase (uaaGgla) (EC 6.3.1.2), encoded by BD89_RS02110.
- Farnesyl diphosphate + 8 Isopentenyl diphosphate -> 8 Diphosphate + Undecaprenyl diphosphate in the cytosol. Undecaprenyl diphosphate synthase (EC 2.5.1.31), encoded by BD89_RS22475.
- 2-Octaprenyl-6-methoxy-1,4-benzoquinone + S-Adenosyl-L-methionine -> 2-Octaprenyl-3-methyl-6-methoxy-1,4-benzoquinone + S-Adenosyl-L-homocysteine + H+ in the cytosol. URFGTT (EC 2.1.1.-), encoded by 1005415.3.4754_13.peg.

Subsystem: Cell wall biosynthesis